Path2Models BMID000000141811: Zeatin biosynthesis
Organism: Bacillus coagulans 36D1
1 reaction and 1 gene.
The model assigns no subsystems; reactions are grouped by the KEGG pathway of their KEGG reaction, so a group may be only a fragment of its pathway. Arrows are two-way because the pipeline did not curate directions.

1. delta2-isopentenyl-diphosphate:tRNA isopentenyltransferase, EC 2.5.1.75, 2.5.1.8
   Dimethylallyl diphosphate + polynucleotide <=> diphosphate(3-) + tRNA containing 6-isopentenyladenosine  (intracellular)
   Genes: Bcoa_3306
   KEGG R01122